Path2Models BMID000000142358: Phosphonate and phosphinate metabolism
Organism: Desulfocapsa sulfexigens (strain DSM 10523 / SB164P1)
4 reactions and 7 genes.
The model assigns no subsystems; reactions are grouped by the KEGG pathway of their KEGG reaction, so a group may be only a fragment of its pathway. Arrows are two-way because the pipeline did not curate directions.

- H(+) + CoA + N-acetyl demethylphosphinothricin ⇌ acetyl-CoA(4-) + demethyl-phosphinothricin in the intracellular. acetyl-CoA:demethylphosphinothricin N-acetyltransferase (EC 2.3.1.-), encoded by UWK_00398.
- H(+) + methylphosphonate + ATP ⇌ alpha-D-ribose 1-methylphosphonate 5-triphosphate + adenine in the intracellular. RXN0-6732.c (EC 2.7.8.37), encoded by UWK_01532 or UWK_01533 or UWK_01534 or UWK_01537.
- 2 H(+) + diphosphate(3-) + alpha-D-ribose 1-methylphosphonate 5-phosphate ⇌ alpha-D-ribose 1-methylphosphonate 5-triphosphate + H2O in the intracellular. RXN0-6733.c (EC 3.6.1.63), encoded by UWK_01538.
- alpha-D-ribose 1-methylphosphonate 5-phosphate ⇌ kegg_C20440 + methane in the intracellular. alpha-D-Ribose 1-methylphosphonate 5-phosphate <=> alpha-D-Ribose-1,2-cyclic-phosphate-5-phosphate + Methane (EC 4.7.1.1), encoded by UWK_01535.

Genes: UWK_00398, UWK_01532, UWK_01533, UWK_01534, UWK_01537, UWK_01538, UWK_01535